Alanine and aspartate metabolism in Clostridioides difficile CIP 107932
Subsystem of AGORA2 Clostridioides difficile CIP 107932, a genome-scale metabolic model of Clostridioides difficile CIP 107932, version 2.01. It holds 13 reactions and 16 genes.

reaction | equation | compartment | EC | gene rule | PMID
N-Acetyl-L-Aspartate Amidohydrolase | N-acetyl-L-aspartate(2-) + H2O → Acetate + L-aspartate | cytosol | 3.5.1.15 | EAA_RS0206750 | -
Argininosuccinate Synthase | L-aspartate + ATP + L-citrulline → AMP + N(omega)-(L-Arginino)succinate + H+ + Diphosphate | cytosol | 6.3.4.5 | 499176.4.1379_23.peg | -
Argininosuccinate Lyase | N(omega)-(L-Arginino)succinate ⇌ L-arginine + Fumarate | cytosol | 4.3.2.1 | 499176.4.2064_26.peg or 499176.4.833_25.peg | -
Asparagine Synthase (Glutamine-Hydrolysing) | L-aspartate + ATP + L-glutamine + H2O → AMP + L-asparagine + L-glutamate + H+ + Diphosphate | cytosol | 6.3.5.4 | 499176.4.1220_12.peg or 499176.4.3655_11.peg | -
L-Asparagine Amidohydrolase / Cyanoamino Acid Metabolism / Nitrogen Metabolism Ec:3.5.1.1 Ec:3.5.1.38 | L-asparagine + H2O → L-aspartate + Ammonium | cytosol | 3.5.1.38 | 499176.4.2081_15.peg or 499176.4.3415_15.peg | -
asparagine synthetase | L-aspartate + ATP + Ammonium → AMP + L-asparagine + H+ + Diphosphate | cytosol | 6.3.1.1 | 499176.4.2260.peg | -
L-aspartate 4-carboxy-lyase (L-alanine-forming) | L-aspartate + H+ ⇌ L-alanine + CO2 | cytosol | 4.1.1.12 | 499176.4.2080.peg | -
Alanine glyoxylate aminotransferase (irreversible) | L-alanine + glyoxylate → Glycine + Pyruvate | cytosol | 2.6.1.44 | unknown gene and EAA_RS0204705 | -
L-alanine dehydrogenase | L-alanine + H2O + NAD+ → H+ + NADH + Ammonium + Pyruvate | cytosol | 1.4.1.1 | - | -
Alanine Racemase | L-alanine ⇌ D-alanine | cytosol | 5.1.1.1 | 499176.4.3076.peg | -
D-alanine--D-alanine ligase (EC 6.3.2.4) | 2 D-alanine + ATP → ADP + D-Alanyl-D-alanine + H+ + phosphate | cytosol | 6.3.2.4 | - | -
L-aspartase | L-aspartate → Fumarate + Ammonium | cytosol | 4.3.1.1 | - | -
Aspartate Transaminase | 2-Oxoglutarate + L-aspartate ⇌ L-glutamate + Oxaloacetate | cytosol | 2.6.1.1 | 499176.4.1929.peg or 499176.4.2048.peg or 499176.4.2049.peg or 499176.4.2459.peg | -